One subsystem of Shewanella_sp_S7_bc7_testmultiplegenomes (TheMEMOLab/SalmonMicrobialGenomeAtlas_SMGA), a genome-scale metabolic model of Shewanella sp. S7: 21 reactions and 23 genes.
The model file names no subsystems; reactions are grouped by the subsystem or pathway that their identifiers have in BiGG, VMH, KEGG or MetaCyc, so a group may be only a fragment of its pathway.

- H2O + S-Adenosyl-L-homocysteine <=> Adenine + S-Ribosyl-L-homocysteine in the cytosol. S Adenosyl L homocysteine homocysteinylribohydrolase (EC 3.2.2.9), encoded by Shewanella_sp._S7_bc7__testmultiplegenomes.RAST.CDS.3857.
- H2O + 5-Methylthioadenosine <=> Adenine + 5-Methylthio-D-ribose in the cytosol. Methylthioadenosine methylthioribohydrolase (EC 3.2.2.16, 3.2.2.9), encoded by Shewanella_sp._S7_bc7__testmultiplegenomes.RAST.CDS.3857 and Shewanella_sp._S7_bc7__testmultiplegenomes.RAST.CDS.3857.
- Acetyl-CoA + L-Serine => Coenzyme A + O-Acetyl-L-serine in the cytosol. acetyl CoA L serine O acetyltransferase (EC 2.3.1.30), encoded by Shewanella_sp._S7_bc7__testmultiplegenomes.RAST.CDS.471.
- O-Acetyl-L-serine + Hydrogen sulfide => Acetate + L-Cysteine in the cytosol. O3 acetyl L serine hydrogen sulfide 2 amino 2 carboxyethyltransferase (EC 2.5.1.47, 2.5.1.65), encoded by Shewanella_sp._S7_bc7__testmultiplegenomes.RAST.CDS.3711 or Shewanella_sp._S7_bc7__testmultiplegenomes.RAST.CDS.819.
- O-Acetyl-L-serine + Thiosulfate <=> H+ + Acetate + S-Sulfo-L-cysteine in the cytosol. O3 Acetyl L serine acetate lyase adding hydrogen sulfide (EC 2.5.1.47, 2.5.1.48), encoded by Shewanella_sp._S7_bc7__testmultiplegenomes.RAST.CDS.3711.
- L-Cysteine + O Acetyl L homoserine <=> H+ + Acetate + L-Cystathionine in the cytosol. O Acetyl L homoserine succinate lyase adding cysteine (EC 2.5.1.48), encoded by Shewanella_sp._S7_bc7__testmultiplegenomes.RAST.CDS.3167.
- L-Cysteine + O Acetyl L homoserine <=> H+ + Acetate + L-Cystathionine in the cytosol. RXN 721d, encoded by Shewanella_sp._S7_bc7__testmultiplegenomes.RAST.CDS.3167.
- L-Cysteine + O-Succinyl-L-homoserine <=> H+ + Succinate + L-Cystathionine in the cytosol. O Succinyl L homoserine succinate lyase adding cysteine (EC 2.5.1.48, 4.2.99.9), encoded by Shewanella_sp._S7_bc7__testmultiplegenomes.RAST.CDS.3167 or Shewanella_sp._S7_bc7__testmultiplegenomes.RAST.CDS.3627.
- 2-Oxoglutarate + L-Cysteine <=> L-Glutamate + Mercaptopyruvate in the cytosol. L Cysteine 2 oxoglutarate aminotransferase (EC 2.6.1.1, 2.6.1.3), encoded by Shewanella_sp._S7_bc7__testmultiplegenomes.RAST.CDS.218 or Shewanella_sp._S7_bc7__testmultiplegenomes.RAST.CDS.102 or Shewanella_sp._S7_bc7__testmultiplegenomes.RAST.CDS.1601 or Shewanella_sp._S7_bc7__testmultiplegenomes.RAST.CDS.403.
- Hydrogen sulfide + O Acetyl L homoserine => Acetate + L-Homocysteine in the cytosol. O acetyl L homoserine hydrogen sulfide S 3 amino 3 carboxypropyltransferase (EC 2.5.1.49, 4.2.99.10), encoded by Shewanella_sp._S7_bc7__testmultiplegenomes.RAST.CDS.3627.
- L-Homocysteine + 5-Methyltetrahydrofolate <=> L-Methionine + 5,6,7,8-Tetrahydrofolate in the cytosol. 5 Methyltetrahydrofolate L homocysteine S methyltransferase (EC 2.1.1.13), encoded by Shewanella_sp._S7_bc7__testmultiplegenomes.RAST.CDS.1618.
- ATP + H2O + L-Methionine => H+ + Phosphate + Diphosphate + S-Adenosyl-L-methionine in the cytosol. ATP L methionine S adenosyltransferase (EC 2.5.1.6), encoded by Shewanella_sp._S7_bc7__testmultiplegenomes.RAST.CDS.3519.
- H+ + S-Adenosyl-L-methionine => CO2 + S-Adenosylmethioninamine in the cytosol. S adenosyl L methionine carboxy lyase 5 deoxy 5 adenosyl3 aminopropylmethylsulfonium forming (EC 4.1.1.50), encoded by Shewanella_sp._S7_bc7__testmultiplegenomes.RAST.CDS.4412.
- S-Adenosylmethioninamine + Putrescine => H+ + 5-Methylthioadenosine + Spermidine in the cytosol. S adenosylmethioninamine putrescine 3 aminopropyltransferase (EC 2.5.1.16), encoded by Shewanella_sp._S7_bc7__testmultiplegenomes.RAST.CDS.1693 or Shewanella_sp._S7_bc7__testmultiplegenomes.RAST.CDS.3550.
- H2O + L-Methionine <=> Ammonium + 2-Oxobutanoate + Methanethiol in the cytosol. L methionine methanethiol lyase deaminating2 oxobutanoate forming (EC 4.4.1.11), encoded by Shewanella_sp._S7_bc7__testmultiplegenomes.RAST.CDS.11 or Shewanella_sp._S7_bc7__testmultiplegenomes.RAST.CDS.4269.
- L-Homocysteine + 5mthglu <=> L-Methionine + thglu in the cytosol. 5 Methyltetrahydropteroyltri L glutamate L homocysteine S methyltransferase (EC 2.1.1.14), encoded by Shewanella_sp._S7_bc7__testmultiplegenomes.RAST.CDS.1747 or Shewanella_sp._S7_bc7__testmultiplegenomes.RAST.CDS.1273.
- H2O + L-Methionine + Oxidized thioredoxin <=> Reduced thioredoxin + L-Methionine Sulfoxide in the cytosol. L methionine oxidized thioredoxin S oxidoreductase (EC 1.8.4.13, 1.8.4.14), encoded by (Shewanella_sp._S7_bc7__testmultiplegenomes.RAST.CDS.4504 or Shewanella_sp._S7_bc7__testmultiplegenomes.RAST.CDS.208) or Shewanella_sp._S7_bc7__testmultiplegenomes.RAST.CDS.542.
- O Acetyl L homoserine + Thiosulfate + Reduced thioredoxin => H+ + Acetate + Sulfite + L-Homocysteine + Oxidized thioredoxin in the cytosol. O acetyl L homoserine acetate lyase L homocysteine forming, encoded by Shewanella_sp._S7_bc7__testmultiplegenomes.RAST.CDS.3627.
- Succinyl-CoA + L-Homoserine => Coenzyme A + O-Succinyl-L-homoserine in the cytosol. Succinyl CoA L homoserine O succinyltransferase (EC 2.3.1.46), encoded by Shewanella_sp._S7_bc7__testmultiplegenomes.RAST.CDS.4146.
- H2O + O-Succinyl-L-homoserine => H+ + Ammonium + Succinate + 2-Oxobutanoate in the cytosol. O Succinyl L homoserine succinate lyase deaminating 2 oxobutanoate forming (EC 2.5.1.48, 4.3.1.-), encoded by Shewanella_sp._S7_bc7__testmultiplegenomes.RAST.CDS.3167.
- Hydrogen sulfide + O-Succinyl-L-homoserine => Succinate + L-Homocysteine in the cytosol. O4 succinyl L homoserine hydrogen sulfide S 3 amino 3 carboxypropyltransferase (EC 2.5.1.-, 2.5.1.48), encoded by Shewanella_sp._S7_bc7__testmultiplegenomes.RAST.CDS.3167 or Shewanella_sp._S7_bc7__testmultiplegenomes.RAST.CDS.3627.

Subsystem: Cysteine and methionine metabolism